One subsystem of Gut microbiome atlas model msp_0158, a genome-scale metabolic model of [Eubacterium] sp. CAG:252 (metagenomic species pangenome msp_0158): 5 reactions.
The model file names no subsystems; reactions are grouped by the subsystem or pathway that their identifiers have in BiGG, VMH, KEGG or MetaCyc, so a group may be only a fragment of its pathway.

1. beta-D-Galactosyl-1,4-beta-D-glucosylceramide galactohydrolase, EC 3.2.1.23
   H2O + LacCer -> beta D-Galactose + Glucocerebroside  (cytosol)

2. D-Glucosyl-N-acylsphingosine glucohydrolase, EC 3.2.1.45
   H2O + Glucocerebroside -> D-Glucose + Ceramide  (cytosol)

3. Acylneuraminyl hydrolase, EC 3.2.1.18
   H2O + GM4 -> Neu5Ac + Cerebroside  (cytosol)

4. beta-D-Galactosyl-1,4-beta-D-glucosylceramide galactohydrolase, EC 3.2.1.23
   H2O + LacCer -> Galactose + Glucocerebroside  (cytosol)

5. Digalactosylceramide galactohydrolase, EC 3.2.1.22
   H2O + Digalactosylceramide -> Galactose + Cerebroside  (cytosol)

Subsystem: Sphingolipid metabolism